# Metabolic pathways - Virgibacillus sp. SK37 (part 7 of 7)
KEGG pathway vir01100
Organism: Virgibacillus sp. SK37 (Prokaryotes > Bacteria > Bacilli > Virgibacillus)
Derived from the reference map by orthology, which does not show that the pathway is active here.

Further reactions
- sn-Glycerol 3-phosphate <=> Glycerone phosphate. sn-Glycerol 3-phosphate + FAD <=> Glycerone phosphate + FADH2 (R00848, EC 1.1.5.3). Catalysed by glycerol-3-phosphate dehydrogenase: X953_13940.
- sn-Glycerol 3-phosphate <=> 1-Acyl-sn-glycerol 3-phosphate. Acyl phosphate + sn-Glycerol 3-phosphate <=> 1-Acyl-sn-glycerol 3-phosphate + Orthophosphate (R12241, EC 2.3.1.275). Catalysed by acyl phosphate:glycerol-3-phosphate acyltransferase: X953_02710, X953_07900, X953_11355.
- 1,2-Diacyl-sn-glycerol <=> Phosphatidate. ATP + 1,2-Diacyl-sn-glycerol <=> ADP + Phosphatidate (R02240, EC 2.7.1.107). Catalysed by diacylglycerol kinase (ATP): X953_03645.
- Diglucosyldiacylglycerol <=> Glycerophosphoglycoglycerolipid. Phosphatidylglycerol + Diglucosyldiacylglycerol <=> 1,2-Diacyl-sn-glycerol + Glycerophosphoglycoglycerolipid (R05081, EC 2.7.8.20). Catalysed by lipoteichoic acid synthase: X953_07910, X953_14305.
- alpha-Kojibiosyldiacylglycerol <=> Glycerophosphoglycoglycerolipid. Phosphatidylglycerol + alpha-Kojibiosyldiacylglycerol <=> 1,2-Diacyl-sn-glycerol + Glycerophosphoglycoglycerolipid (R10849, EC 2.7.8.20). Catalysed by lipoteichoic acid synthase: X953_07910, X953_14305.
- N-Acetyl-D-glucosamine 6-phosphate <=> D-Glucosamine 6-phosphate. N-Acetyl-D-glucosamine 6-phosphate + H2O <=> D-Glucosamine 6-phosphate + Acetate (R02059, EC 3.5.1.25). Catalysed by N-acetylglucosamine-6-phosphate deacetylase: X953_14165.
- N-Acetyl-D-glucosamine 6-phosphate <=> N-Acetyl-D-mannosamine 6-phosphate (R02087, EC 5.1.3.9). Catalysed by N-acylglucosamine-6-phosphate 2-epimerase: X953_15370.
- N-Acetyl-D-glucosamine 6-phosphate <=> N-Acetylmuramic acid 6-phosphate. (R)-Lactate + N-Acetyl-D-glucosamine 6-phosphate <=> N-Acetylmuramic acid 6-phosphate + H2O (R08555, EC 4.2.1.126). Catalysed by N-acetylmuramic acid 6-phosphate etherase: murQ (X953_14430), murQ (X953_15660).
- CDP-diacylglycerol <=> Phosphatidylglycerophosphate. CDP-diacylglycerol + sn-Glycerol 3-phosphate <=> CMP + Phosphatidylglycerophosphate (R01801, EC 2.7.8.5). Catalysed by CDP-diacylglycerol---glycerol-3-phosphate 3-phosphatidyltransferase: X953_11560.
- Cardiolipin <=> Phosphatidylglycerol. 2 Phosphatidylglycerol <=> Cardiolipin + Glycerol (R07390, EC 2.7.8.-). Catalysed by cardiolipin synthase A/B: X953_17700.
- D-Glucose 6-phosphate <=> D-Glucose. ATP + D-Glucose <=> ADP + D-Glucose 6-phosphate (R00299, EC 2.7.1.2). Catalysed by glucokinase: X953_09880, X953_15090, X953_16725.
- D-Glucose 6-phosphate <=> D-Fructose 6-phosphate (R00771, EC 5.3.1.9). Catalysed by glucose-6-phosphate isomerase: pgi.
- D-Ornithine <=> 5-Amino-2-oxopentanoic acid. D-Ornithine + 2-Oxo acid <=> 5-Amino-2-oxopentanoic acid + D-Amino acid (R02459, EC 2.6.1.21). Catalysed by D-alanine transaminase: X953_04800.
- Cys-Gly <=> Glycine + L-Cysteine. Cys-Gly + H2O <=> L-Cysteine + Glycine (R00899, EC 3.4.11.1). Catalysed by leucyl aminopeptidase: X953_14665.
- R-S-Cysteinylglycine <=> S-Substituted L-cysteine. R-S-Cysteinylglycine + H2O <=> S-Substituted L-cysteine + Glycine (R04951, EC 3.4.11.1). Catalysed by leucyl aminopeptidase: X953_14665.
- Glutathione disulfide <=> Glutathione. 2 Glutathione + NADP+ <=> Glutathione disulfide + NADPH + H+ (R00115, EC 1.8.1.7). Catalysed by glutathione reductase (NADPH): X953_04300.
- Glutathione disulfide <=> Glutathione. Hydrogen peroxide + 2 Glutathione <=> Glutathione disulfide + 2 H2O (R00274, EC 1.11.1.9). Catalysed by glutathione peroxidase: X953_02765.
- (R)-2,3-Dihydroxypropane-1-sulfonate <=> (2R)-3-Sulfolactate. (R)-2,3-Dihydroxypropane-1-sulfonate + 2 NAD+ + H2O <=> (2R)-3-Sulfolactate + 2 NADH + 2 H+ (R09545, EC 1.1.1.308). Catalysed by sulfopropanediol 3-dehydrogenase: X953_15495.
- Peptide <=> L-Proline. Peptide + H2O <=> L-Proline + Peptide (R00135, EC 3.4.11.5). Catalysed by proline iminopeptidase: X953_06435, X953_06515, X953_06840.
- (R)-Malate <=> Pyruvate. (R)-Malate + NAD+ <=> Pyruvate + CO2 + NADH + H+ (R00215, EC 1.1.1.83). Catalysed by tartrate dehydrogenase/decarboxylase / D-malate dehydrogenase: X953_14735.
- L-Asparagine <=> L-Aspartate. L-Asparagine + H2O <=> L-Aspartate + Ammonia (R00485, EC 3.5.1.1). Catalysed by L-asparaginase: X953_10750.
- L-Asparagine <=> L-Aspartate. ATP + L-Aspartate + L-Glutamine + H2O <=> AMP + Diphosphate + L-Asparagine + L-Glutamate (R00578, EC 6.3.5.4). Catalysed by asparagine synthase (glutamine-hydrolysing): X953_16100, X953_18065.
- ITP <=> IDP. ITP + H2O <=> IDP + Orthophosphate (R00719, EC 3.6.1.73). Catalysed by inosine/xanthosine triphosphatase: yjjX (X953_08370).
- ITP <=> IMP. ITP + H2O <=> IMP + Diphosphate (R00720, EC 3.6.1.66). Catalysed by XTP/dITP diphosphohydrolase: X953_09015.
- ITP <=> IDP. ATP + IDP <=> ADP + ITP (R00722, EC 2.7.4.6). Catalysed by nucleoside-diphosphate kinase: X953_10865.
- Ethanol <=> Acetaldehyde. Ethanol + NAD+ <=> Acetaldehyde + NADH + H+ (R00754, EC 1.1.1.1). Catalysed by S-(hydroxymethyl)glutathione dehydrogenase / alcohol dehydrogenase: X953_02260.
- D-Ribose <=> D-Ribose 5-phosphate. ATP + D-Ribose <=> ADP + D-Ribose 5-phosphate (R01051, EC 2.7.1.15). Catalysed by ribokinase: X953_18360.
- ADP-ribose <=> D-Ribose 5-phosphate. ADP-ribose + H2O <=> AMP + D-Ribose 5-phosphate (R01054, EC 3.6.1.13, 3.6.1.-). Catalysed by ADP-ribose diphosphatase: X953_10535.
- O-Acetyl-L-homoserine <=> L-Homocysteine. O-Acetyl-L-homoserine + Hydrogen sulfide <=> L-Homocysteine + Acetate (R01287, EC 2.5.1.49). Catalysed by O-acetylhomoserine (thiol)-lyase: X953_17715.
- 2-Oxosuccinamate <=> Oxaloacetate. 2-Oxosuccinamate + H2O <=> Oxaloacetate + Ammonia (R00348, EC 3.5.1.3). Catalysed by omega-amidase: X953_18130.
- Acyl-[acyl-carrier protein] <=> trans-2,3-Dehydroacyl-[acyl-carrier protein]. Acyl-[acyl-carrier protein] + NADP+ <=> trans-2,3-Dehydroacyl-[acyl-carrier protein] + NADPH + H+ (R01404, EC 1.3.1.10). Catalysed by enoyl-[acyl-carrier protein] reductase I: X953_01175.
- 5-Methylcytosine <=> Thymine. 5-Methylcytosine + H2O <=> Thymine + Ammonia (R01411, EC 3.5.4.1). Catalysed by cytosine/creatinine deaminase: X953_13160, X953_15810.
- Cob(I)alamin <=> Cobamide coenzyme. ATP + Cob(I)alamin <=> Triphosphate + Cobamide coenzyme (R01492, EC 2.5.1.17). Catalysed by cob(I)alamin adenosyltransferase: X953_06225.
- Deoxycytidine <=> dCMP. dCMP + H2O <=> Deoxycytidine + Orthophosphate (R01664, EC 3.1.3.5). Catalysed by 5'-nucleotidase: X953_13510.
- Deoxycytidine <=> dCMP. ATP + Deoxycytidine <=> ADP + dCMP (R01666, EC 2.7.1.74). Catalysed by deoxyadenosine/deoxycytidine kinase: X953_00125.
- Butanoylphosphate <=> Butanoic acid. ATP + Butanoic acid <=> ADP + Butanoylphosphate (R01688, EC 2.7.2.7). Catalysed by butyrate kinase: X953_10425.
- (R)-S-Lactoylglutathione <=> (R)-Lactate. (R)-S-Lactoylglutathione + H2O <=> Glutathione + (R)-Lactate (R01736, EC 3.1.2.6). Catalysed by hydroxyacylglutathione hydrolase: X953_09890.
- 2-Keto-D-gluconic acid <=> D-Gluconic acid. D-Gluconic acid + NADP+ <=> 2-Keto-D-gluconic acid + NADPH + H+ (R01739, EC 1.1.1.215). Catalysed by glyoxylate/hydroxypyruvate/2-ketogluconate reductase: X953_14785.
- 2-Keto-D-gluconic acid <=> D-Gluconic acid. D-Gluconic acid + FAD <=> 2-Keto-D-gluconic acid + FADH2 (R01741, EC 1.1.99.3). Catalysed by gluconate 2-dehydrogenase alpha chain: X953_14840, X953_15055; gluconate 2-dehydrogenase gamma chain: X953_14835, X953_15050.
- O-Acetyl-L-homoserine <=> L-Homoserine. Acetyl-CoA + L-Homoserine <=> CoA + O-Acetyl-L-homoserine (R01776, EC 2.3.1.31). Catalysed by homoserine O-succinyltransferase/O-acetyltransferase: X953_19080.
- O-Acetyl-L-homoserine <=> L-Homocysteine. O-Acetyl-L-homoserine + Thiosulfate + Thioredoxin + H+ <=> L-Homocysteine + Sulfite + Thioredoxin disulfide + Acetate (R02026). Catalysed by O-acetylhomoserine (thiol)-lyase: X953_17715.
- Imidazole-4-acetaldehyde <=> Imidazole-4-acetate. Imidazole-4-acetaldehyde + NAD+ + H2O <=> Imidazole-4-acetate + NADH + H+ (R04065, EC 1.2.1.3). Catalysed by aldehyde dehydrogenase (NAD+): X953_07260, X953_07575, X953_10490, X953_15930.
- D-Mannitol 1-phosphate <=> D-Fructose 6-phosphate. D-Mannitol 1-phosphate + NAD+ <=> D-Fructose 6-phosphate + NADH + H+ (R00758, EC 1.1.1.17). Catalysed by mannitol-1-phosphate 5-dehydrogenase: X953_16830.
- (S)-Lactaldehyde <=> (S)-Lactate. (S)-Lactaldehyde + NAD+ + H2O <=> (S)-Lactate + NADH + H+ (R01446, EC 1.2.1.22). Catalysed by lactaldehyde dehydrogenase / glycolaldehyde dehydrogenase: X953_15550.
- (S)-Lactaldehyde <=> Methylglyoxal. (S)-Lactaldehyde + NADP+ <=> Methylglyoxal + NADPH + H+ (R02260, EC 1.1.1.283). Catalysed by methylglyoxal/glyoxal reductase: X953_14800.
- (S)-Lactaldehyde <=> Methylglyoxal. (S)-Lactaldehyde + NAD+ <=> Methylglyoxal + NADH + H+ (R10715, EC 1.1.1.6). Catalysed by glycerol dehydrogenase: gldA.
- Nicotinamide-beta-riboside <=> Nicotinamide. Nicotinamide-beta-riboside + Orthophosphate <=> Nicotinamide + alpha-D-Ribose 1-phosphate (R02294, EC 2.4.2.1). Catalysed by purine-nucleoside phosphorylase: X953_10570; purine-nucleoside phosphorylase: deoD.
- Nicotinamide-beta-riboside <=> Nicotinamide D-ribonucleotide. Nicotinamide D-ribonucleotide + H2O <=> Nicotinamide-beta-riboside + Orthophosphate (R02323, EC 3.1.3.5). Catalysed by 5'-nucleotidase: X953_13510.
- Nicotinamide D-ribonucleotide <=> NAD+. ATP + Nicotinamide D-ribonucleotide <=> Diphosphate + NAD+ (R00137, EC 2.7.7.18). Catalysed by nicotinate-nucleotide adenylyltransferase: X953_09515.
- Deoxycytidine <=> Deoxyuridine. Deoxycytidine + H2O <=> Deoxyuridine + Ammonia (R02485, EC 3.5.4.5). Catalysed by cytidine deaminase: X953_11070.
- Deoxyuridine <=> dUMP. ATP + Deoxyuridine <=> ADP + dUMP (R02099, EC 2.7.1.21). Catalysed by thymidine kinase: X953_17390.
- Deoxyuridine <=> dUMP. dUMP + H2O <=> Deoxyuridine + Orthophosphate (R02102, EC 3.1.3.5). Catalysed by 5'-nucleotidase: X953_13510.
- Deoxyuridine <=> Uracil. Deoxyuridine + Orthophosphate <=> Uracil + 2-Deoxy-D-ribose 1-phosphate (R02484, EC 2.4.2.2, 2.4.2.1). Catalysed by pyrimidine-nucleoside phosphorylase: deoA; purine-nucleoside phosphorylase: X953_10570; purine-nucleoside phosphorylase: deoD.
- Mannitol <=> D-Mannitol 1-phosphate. Protein N(pi)-phospho-L-histidine + Mannitol <=> Protein histidine + D-Mannitol 1-phosphate (R02704, EC 2.7.1.197). Catalysed by mannitol PTS system EIIA component: X953_16835; mannitol PTS system EIICBA or EIICB component: X953_16845.
- beta-D-Fructose 6-phosphate <=> alpha-D-Glucose 6-phosphate. alpha-D-Glucose 6-phosphate <=> beta-D-Fructose 6-phosphate (R02740, EC 5.3.1.9). Catalysed by glucose-6-phosphate isomerase: pgi.
- 2-Deoxy-D-ribose 1-phosphate <=> 2-Deoxy-D-ribose 5-phosphate (R02749, EC 5.4.2.7). Catalysed by phosphopentomutase: X953_10565.
- 2-Deoxy-D-ribose 5-phosphate <=> D-Glyceraldehyde 3-phosphate. 2-Deoxy-D-ribose 5-phosphate <=> D-Glyceraldehyde 3-phosphate + Acetaldehyde (R01066, EC 4.1.2.4). Catalysed by deoxyribose-phosphate aldolase: X953_09625.
- 2-Deoxy-D-ribose 5-phosphate <=> Deoxyribose. 2-Deoxy-D-ribose 5-phosphate + ADP <=> Deoxyribose + ATP (R02750, EC 2.7.1.15). Catalysed by ribokinase: X953_18360.
- 3-Oxoacyl-[acyl-carrier protein] <=> (3R)-3-Hydroxyacyl-[acyl-carrier protein]. (3R)-3-Hydroxyacyl-[acyl-carrier protein] + NADP+ <=> 3-Oxoacyl-[acyl-carrier protein] + NADPH + H+ (R02767, EC 1.1.1.100). Catalysed by 3-oxoacyl-[acyl-carrier protein] reductase: X953_02070, fabG, X953_12110, X953_15450, X953_15735, X953_19195.
- (3R)-3-Hydroxyacyl-[acyl-carrier protein] <=> trans-2,3-Dehydroacyl-[acyl-carrier protein]. (3R)-3-Hydroxyacyl-[acyl-carrier protein] <=> trans-2,3-Dehydroacyl-[acyl-carrier protein] + H2O (R10208, EC 4.2.1.59). Catalysed by 3-hydroxyacyl-[acyl-carrier-protein] dehydratase: X953_17145.
- UDP-N-acetylmuramoyl-L-alanine <=> UDP-N-acetylmuramoyl-L-alanyl-D-glutamate. ATP + UDP-N-acetylmuramoyl-L-alanine + D-Glutamate <=> ADP + Orthophosphate + UDP-N-acetylmuramoyl-L-alanyl-D-glutamate (R02783, EC 6.3.2.9). Catalysed by UDP-N-acetylmuramoylalanine--D-glutamate ligase: murD (X953_12375).
- UDP-N-acetylmuramoyl-L-alanyl-D-glutamate <=> UDP-N-acetylmuramoyl-L-alanyl-gamma-D-glutamyl-L-lysine. ATP + UDP-N-acetylmuramoyl-L-alanyl-D-glutamate + L-Lysine <=> ADP + Orthophosphate + UDP-N-acetylmuramoyl-L-alanyl-gamma-D-glutamyl-L-lysine (R02786, EC 6.3.2.7). Catalysed by UDP-N-acetylmuramoyl-L-alanyl-D-glutamate-L-lysine ligase: X953_06650.
- UDP-N-acetylmuramoyl-L-alanyl-gamma-D-glutamyl-L-lysine <=> UDPMurNAc(oyl-L-Ala-D-gamma-Glu-L-Lys-D-Ala-D-Ala). ATP + UDP-N-acetylmuramoyl-L-alanyl-gamma-D-glutamyl-L-lysine + D-Alanyl-D-alanine <=> ADP + Orthophosphate + UDPMurNAc(oyl-L-Ala-D-gamma-Glu-L-Lys-D-Ala-D-Ala) (R04573, EC 6.3.2.10). Catalysed by UDP-N-acetylmuramoyl-tripeptide--D-alanyl-D-alanine ligase: X953_12385.
- UDPMurNAc(oyl-L-Ala-D-gamma-Glu-L-Lys-D-Ala-D-Ala) <=> MurAc(oyl-L-Ala-D-gamma-Glu-L-Lys-D-Ala-D-Ala)-diphospho-undecaprenol. UDPMurNAc(oyl-L-Ala-D-gamma-Glu-L-Lys-D-Ala-D-Ala) + di-trans,poly-cis-Undecaprenyl phosphate <=> UMP + MurAc(oyl-L-Ala-D-gamma-Glu-L-Lys-D-Ala-D-Ala)-diphospho-undecaprenol (R05629, EC 2.7.8.13). Catalysed by phospho-N-acetylmuramoyl-pentapeptide-transferase: X953_12380.
- MurAc(oyl-L-Ala-D-gamma-Glu-L-Lys-D-Ala-D-Ala)-diphospho-undecaprenol <=> Undecaprenyl-diphospho-N-acetylmuramoyl-(N-acetylglucosamine)-L-alanyl-gamma-D-glutamyl-L-lysyl-D-alanyl-D-alanine. MurAc(oyl-L-Ala-D-gamma-Glu-L-Lys-D-Ala-D-Ala)-diphospho-undecaprenol + UDP-N-acetyl-alpha-D-glucosamine <=> Undecaprenyl-diphospho-N-acetylmuramoyl-(N-acetylglucosamine)-L-alanyl-gamma-D-glutamyl-L-lysyl-D-alanyl-D-alanine + UDP (R05662, EC 2.4.1.227). Catalysed by UDP-N-acetylglucosamine--N-acetylmuramyl-(pentapeptide) pyrophosphoryl-undecaprenol N-acetylglucosamine transferase: X953_04870.
- XTP <=> Xanthosine 5'-phosphate. XTP + H2O <=> Xanthosine 5'-phosphate + Diphosphate (R02720, EC 3.6.1.66). Catalysed by XTP/dITP diphosphohydrolase: X953_09015.
- Pantetheine <=> Pantetheine 4'-phosphate. ATP + Pantetheine <=> ADP + Pantetheine 4'-phosphate (R02971, EC 2.7.1.33). Catalysed by type III pantothenate kinase: X953_00460.
- UDP-N-acetylmuramoyl-L-alanine <=> UDP-N-acetylmuramate. ATP + UDP-N-acetylmuramate + L-Alanine <=> ADP + Orthophosphate + UDP-N-acetylmuramoyl-L-alanine (R03193, EC 6.3.2.8). Catalysed by UDP-N-acetylmuramate--alanine ligase: X953_08410.
- 4-Trimethylammoniobutanal <=> 4-Trimethylammoniobutanoate. 4-Trimethylammoniobutanal + NAD+ + H2O <=> 4-Trimethylammoniobutanoate + NADH + H+ (R03283, EC 1.2.1.3). Catalysed by aldehyde dehydrogenase (NAD+): X953_07260, X953_07575, X953_10490, X953_15930.
- 3-Hydroxyphenylacetate <=> 3,4-Dihydroxyphenylacetate. 3-Hydroxyphenylacetate + Oxygen + NADH + H+ <=> 3,4-Dihydroxyphenylacetate + NAD+ + H2O (R03299, EC 1.14.14.9). Catalysed by 4-hydroxyphenylacetate 3-monooxygenase: X953_15535.
- 1-(1-Alkenyl)-sn-glycero-3-phosphoethanolamine <=> sn-Glycero-3-phosphoethanolamine. 1-(1-Alkenyl)-sn-glycero-3-phosphoethanolamine + H2O <=> Aldehyde + sn-Glycero-3-phosphoethanolamine (R03415, EC 3.3.2.2). Catalysed by alkenylglycerophosphocholine hydrolase: X953_18400.
- 2',3'-Cyclic AMP <=> 3'-AMP. 2',3'-Cyclic AMP + H2O <=> 3'-AMP (R03537, EC 3.1.4.16). Catalysed by 2',3'-cyclic-nucleotide 2'-phosphodiesterase / 3'-nucleotidase: X953_19475; 2',3'-cyclic-nucleotide 2'-phosphodiesterase: X953_11540.
- 3'-AMP <=> Adenosine. 3'-AMP + H2O <=> Adenosine + Orthophosphate (R01562, EC 3.1.3.6). Catalysed by 2',3'-cyclic-nucleotide 2'-phosphodiesterase / 3'-nucleotidase: X953_19475.
- 2',3'-Cyclic UMP <=> 3'-UMP. 2',3'-Cyclic UMP + H2O <=> 3'-UMP (R03538, EC 3.1.4.16). Catalysed by 2',3'-cyclic-nucleotide 2'-phosphodiesterase / 3'-nucleotidase: X953_19475; 2',3'-cyclic-nucleotide 2'-phosphodiesterase: X953_11540.
- 3'-UMP <=> Uridine. 3'-UMP + H2O <=> Uridine + Orthophosphate (R01877, EC 3.1.3.6). Catalysed by 2',3'-cyclic-nucleotide 2'-phosphodiesterase / 3'-nucleotidase: X953_19475.
- Carbamate <=> Carbamoyl phosphate. ATP + Carbamate <=> ADP + Carbamoyl phosphate (R01395, EC 6.3.5.5). Catalysed by carbamoyl-phosphate synthase large subunit: carB, X953_12270, X953_16545; carbamoyl-phosphate synthase small subunit: X953_12275.
- D-Allose 6-phosphate <=> D-Allulose 6-phosphate (R09030, EC 5.3.1.6). Catalysed by ribose 5-phosphate isomerase B: X953_17340.
- L-Selenocysteine <=> L-Alanine + Hydrogen selenide. L-Selenocysteine + Reduced acceptor <=> Hydrogen selenide + L-Alanine + Acceptor (R03599, EC 4.4.1.16). Catalysed by cysteine desulfurase / selenocysteine lyase: X953_13530, X953_19720.
- Hydrogen selenide <=> Selenophosphoric acid. ATP + Hydrogen selenide + H2O <=> AMP + Selenophosphoric acid + Orthophosphate (R03595, EC 2.7.9.3). Catalysed by selenide, water dikinase: X953_18380.
- Phylloquinone <=> Phylloquinol. Phylloquinone + NADH + H+ <=> Phylloquinol + NAD+ (R03816, EC 1.6.5.2). Catalysed by NAD(P)H dehydrogenase (quinone): X953_18120.
- Glutaminyl-tRNA <=> L-Glutamyl-tRNA(Gln). Glutaminyl-tRNA + L-Glutamate + Orthophosphate + ADP <=> L-Glutamyl-tRNA(Gln) + L-Glutamine + ATP + H2O (R03905, EC 6.3.5.7). Catalysed by aspartyl-tRNA(Asn)/glutamyl-tRNA(Gln) amidotransferase subunit A: gatA (X953_03635); aspartyl-tRNA(Asn)/glutamyl-tRNA(Gln) amidotransferase subunit B: X953_03640; aspartyl-tRNA(Asn)/glutamyl-tRNA(Gln) amidotransferase subunit C: X953_03630.
- L-Glutamyl-tRNA(Gln) <=> L-Glutamate. ATP + L-Glutamate + tRNA(Gln) <=> AMP + Diphosphate + L-Glutamyl-tRNA(Gln) (R03651, EC 6.1.1.24). Catalysed by nondiscriminating glutamyl-tRNA synthetase: X953_00570.
- 2',3'-Cyclic CMP <=> 3'-CMP. 2',3'-Cyclic CMP + H2O <=> 3'-CMP (R03929, EC 3.1.4.16). Catalysed by 2',3'-cyclic-nucleotide 2'-phosphodiesterase / 3'-nucleotidase: X953_19475; 2',3'-cyclic-nucleotide 2'-phosphodiesterase: X953_11540.
- 3'-CMP <=> Cytidine. 3'-CMP + H2O <=> Cytidine + Orthophosphate (R02370, EC 3.1.3.6). Catalysed by 2',3'-cyclic-nucleotide 2'-phosphodiesterase / 3'-nucleotidase: X953_19475.
- 2-Methylbut-2-enoyl-CoA <=> (S)-2-Methylbutanoyl-CoA. (S)-2-Methylbutanoyl-CoA + Acceptor <=> 2-Methylbut-2-enoyl-CoA + Reduced acceptor (R03172, EC 1.3.8.1, 1.3.8.7). Catalysed by butyryl-CoA dehydrogenase: X953_17465; acyl-CoA dehydrogenase: X953_18725.
- GM3 <=> Lactosylceramide. Lactosylceramide + N-Acetylneuraminate <=> GM3 + H2O (R03491, EC 3.2.1.18). Catalysed by sialidase-1: X953_15560.
- 5-Hydroxyindoleacetaldehyde <=> 5-Hydroxyindoleacetate. 5-Hydroxyindoleacetaldehyde + NAD+ + H2O <=> 5-Hydroxyindoleacetate + H+ + NADH (R04903, EC 1.2.1.3). Catalysed by aldehyde dehydrogenase (NAD+): X953_07260, X953_07575, X953_10490, X953_15930.
- L-Selenocystathionine <=> Selenohomocysteine. L-Selenocystathionine + H2O <=> Selenohomocysteine + Ammonia + Pyruvate (R04941, EC 4.4.1.13). Catalysed by cysteine-S-conjugate beta-lyase: X953_13345.
- L-Selenomethionine <=> Methaneselenol. L-Selenomethionine + H2O <=> Methaneselenol + Ammonia + 2-Oxobutanoate (R04770, EC 4.4.1.11). Catalysed by methionine-gamma-lyase: X953_17705.
- L-Selenomethionine <=> Selenomethionyl-tRNA(Met). ATP + L-Selenomethionine + tRNA(Met) <=> AMP + Diphosphate + Selenomethionyl-tRNA(Met) (R04773, EC 6.1.1.10). Catalysed by methionyl-tRNA synthetase: X953_00285.
- 2',3'-Cyclic GMP <=> Guanosine 3'-phosphate. 2',3'-Cyclic GMP + H2O <=> Guanosine 3'-phosphate (R05135, EC 3.1.4.16). Catalysed by 2',3'-cyclic-nucleotide 2'-phosphodiesterase / 3'-nucleotidase: X953_19475; 2',3'-cyclic-nucleotide 2'-phosphodiesterase: X953_11540.
- Guanosine 3'-phosphate <=> Guanosine. Guanosine 3'-phosphate + H2O <=> Guanosine + Orthophosphate (R02148, EC 3.1.3.6). Catalysed by 2',3'-cyclic-nucleotide 2'-phosphodiesterase / 3'-nucleotidase: X953_19475.
- trans-3-Chloroacrylic acid <=> trans-3-Chloroallyl aldehyde. trans-3-Chloroallyl aldehyde + H2O <=> trans-3-Chloroacrylic acid + 2 H+ (R05237, EC 1.2.1.3). Catalysed by aldehyde dehydrogenase (NAD+): X953_07260, X953_07575, X953_10490, X953_15930.
- trans-3-Chloroallyl aldehyde <=> trans-3-Chloro-2-propene-1-ol. trans-3-Chloro-2-propene-1-ol + NAD+ <=> trans-3-Chloroallyl aldehyde + NADH + H+ (R05233, EC 1.1.1.1). Catalysed by S-(hydroxymethyl)glutathione dehydrogenase / alcohol dehydrogenase: X953_02260.
- cis-3-Chloroacrylic acid <=> cis-3-Chloroallyl aldehyde. cis-3-Chloroallyl aldehyde + H2O <=> cis-3-Chloroacrylic acid + 2 H+ (R05238, EC 1.2.1.3). Catalysed by aldehyde dehydrogenase (NAD+): X953_07260, X953_07575, X953_10490, X953_15930.
- cis-3-Chloroallyl aldehyde <=> cis-3-Chloro-2-propene-1-ol. cis-3-Chloro-2-propene-1-ol + NAD+ <=> cis-3-Chloroallyl aldehyde + NADH + H+ (R05234, EC 1.1.1.1). Catalysed by S-(hydroxymethyl)glutathione dehydrogenase / alcohol dehydrogenase: X953_02260.
- Chloroacetic acid <=> Chloroacetaldehyde. Chloroacetaldehyde + NAD+ + H2O <=> Chloroacetic acid + NADH + H+ (R05286, EC 1.2.1.3). Catalysed by aldehyde dehydrogenase (NAD+): X953_07260, X953_07575, X953_10490, X953_15930.
- Chloroacetic acid <=> Glycolate. Chloroacetic acid + H2O <=> Glycolate + Hydrochloric acid (R05287, EC 3.8.1.2). Catalysed by 2-haloacid dehalogenase: X953_16065.
- 4-Chlorocatechol <=> 5-Chloro-2-hydroxymuconic semialdehyde. 4-Chlorocatechol + Oxygen <=> 5-Chloro-2-hydroxymuconic semialdehyde (R05406, EC 1.13.11.2). Catalysed by catechol 2,3-dioxygenase: X953_15780.
- (R,R)-Tartaric acid <=> 2-Hydroxy-3-oxosuccinate. (R,R)-Tartaric acid + NAD+ <=> 2-Hydroxy-3-oxosuccinate + NADH + H+ (R06180, EC 1.1.1.93). Catalysed by tartrate dehydrogenase/decarboxylase / D-malate dehydrogenase: X953_14735.
- (R)-Lipoate <=> Lipoyl-AMP. ATP + (R)-Lipoate <=> Diphosphate + Lipoyl-AMP (R07770, EC 6.3.1.20). Catalysed by lipoate---protein ligase: X953_05265.
- scyllo-Inositol <=> 2,4,6/3,5-Pentahydroxycyclohexanone. scyllo-Inositol + NADP+ <=> 2,4,6/3,5-Pentahydroxycyclohexanone + NADPH + H+ (R09954, EC 1.1.1.-). Catalysed by scyllo-inositol 2-dehydrogenase (NADP+): X953_02700.
- Propane-1,2-diol <=> Hydroxyacetone. Propane-1,2-diol + NAD+ <=> Hydroxyacetone + NADH + H+ (R10717, EC 1.1.1.6). Catalysed by glycerol dehydrogenase: gldA.
- (S)-2-Aminobutanoate <=> 2-Oxobutanoate. (S)-2-Aminobutanoate + 2-Oxoglutarate <=> 2-Oxobutanoate + L-Glutamate (R10991, EC 2.6.1.42). Catalysed by branched-chain amino acid aminotransferase: X953_04610.
- (R)-Lipoate <=> Enzyme N6-(lipoyl)lysine. ATP + (R)-Lipoate + [Lipoyl-carrier protein]-L-lysine <=> Protein N6-(lipoyl)lysine + AMP + Diphosphate (R11143, EC 6.3.1.20). Catalysed by lipoate---protein ligase: X953_05265.
- Acyl-[acyl-carrier protein] <=> Acyl phosphate. Acyl-[acyl-carrier protein] + Orthophosphate <=> Acyl phosphate + Acyl-carrier protein (R12240, EC 2.3.1.274). Catalysed by phosphate acyltransferase: X953_12120.
- (R)-Lipoate <=> Lipoylprotein. ATP + (R)-Lipoate + Glycine cleavage system H <=> Lipoylprotein + AMP + Diphosphate (R12433, EC 6.3.1.20). Catalysed by lipoate---protein ligase: X953_05265.
- Dihydrolipoate <=> Dihydrolipoyl-AMP. ATP + Dihydrolipoate <=> Dihydrolipoyl-AMP + Diphosphate (R12434). Catalysed by lipoate---protein ligase: X953_05265.
- Acyl-[acyl-carrier protein] + Malonyl-[acyl-carrier protein] <=> 3-Oxoacyl-[acyl-carrier protein] + CO2 + Acyl-carrier protein (R02768, EC 2.3.1.179). Catalysed by 3-oxoacyl-[acyl-carrier-protein] synthase II: X953_05505.

Other genes on the map
- X953_17305: ATP synthase subunit A [K02108]
- X953_17295: F0F1 ATP synthase subunit B [K02109]
- X953_17300: F0F1 ATP synthase subunit C [K02110]
- X953_17285: F0F1 ATP synthase subunit alpha [K02111; EC 7.1.2.2, 7.2.2.1]
- X953_17275: F0F1 ATP synthase subunit beta [K02112; EC 7.1.2.2, 7.2.2.1]
- X953_17290: F0F1 ATP synthase subunit delta [K02113]
- X953_17270: F0F1 ATP synthase subunit epsilon [K02114]
- X953_17280: F0F1 ATP synthase subunit gamma [K02115]
- X953_05315: cytochrome C [K02274; EC 7.1.1.9]
- X953_11110: cytochrome C [K02274; EC 7.1.1.9]
- X953_12540: cytochrome C oxidase [K02274; EC 7.1.1.9]
- X953_14945: cytochrome C oxidase [K02274; EC 7.1.1.9]
- X953_05310: cytochrome B5 [K02275; EC 7.1.1.9]
- X953_11115: cytochrome B5 [K02275; EC 7.1.1.9]
- X953_12545: cytochrome B [K02275; EC 7.1.1.9]
- X953_14940: cytochrome B [K02275; EC 7.1.1.9]
- X953_12535: cytochrome B oxidoreductase [K02276; EC 7.1.1.9]
- X953_12530: cytochrome B6 [K02277; EC 7.1.1.9]
- X953_14160: glucosamine-6-phosphate deaminase [K02564; EC 3.5.99.6]
- X953_08460: penicillin-binding protein [K03693]
- X953_13000: NADH dehydrogenase [K03885; EC 1.6.5.9]
- X953_13390: NADH dehydrogenase [K03885; EC 1.6.5.9]
- X953_18180: NADH dehydrogenase [K03885; EC 1.6.5.9]
- X953_10925: menaquinol-cytochrome C reductase iron-sulfur subunit [K03886; EC 7.1.1.8]
- X953_10930: cytochrome B6 [K03887; EC 7.1.1.8]
- X953_10935: cytochrome CBB3 [K03888; EC 7.1.1.8]
- X953_03700: penicillin-binding protein [K05366; EC 2.4.99.28, 3.4.16.4]
- X953_11040: penicillin-binding protein 1A [K05366; EC 2.4.99.28, 3.4.16.4]
- X953_00055: D-alanyl-D-alanine carboxypeptidase [K07258; EC 3.4.16.4]
- X953_10585: D-alanyl-D-alanine carboxypeptidase [K07258; EC 3.4.16.4]
- X953_10655: D-alanyl-D-alanine carboxypeptidase [K07258; EC 3.4.16.4]
- X953_13075: D-alanyl-D-alanine carboxypeptidase [K07259; EC 3.4.16.4, 3.4.21.-]
- X953_15305: D-alanyl-D-alanine carboxypeptidase [K07259; EC 3.4.16.4, 3.4.21.-]
- X953_02480: carboxypeptidase [K07260; EC 3.4.17.14]
- X953_12395: stage V sporulation protein D [K08384]
- X953_12400: penicillin-binding protein 2B [K08724]
- X953_05735: diaminopimelate aminotransferase [K08969; EC 2.6.1.117]
- X953_05230: penicillin-binding protein 1A [K12555; EC 2.4.99.28, 3.4.16.4]
- X953_17915: Crp/Fnr family transcriptional regulator [K16937; EC 1.8.5.2]
- X953_17515: penicillin-binding protein 2D [K21464; EC 2.4.99.28, 3.4.16.4]
- X953_09830: penicillin-binding protein 2A [K21465]
- X953_14400: beta-lactamase [K21469; EC 3.4.16.4]

Modules complete in this genome
- Lysine biosynthesis, DAP aminotransferase pathway, aspartate => lysine (M00527)
- Valine/isoleucine biosynthesis, pyruvate => valine / 2-oxobutanoate => isoleucine (M00019)
- Cysteine biosynthesis, serine => cysteine (M00021)
- Shikimate pathway, phosphoenolpyruvate + erythrose-4P => chorismate (M00022)
- Tryptophan biosynthesis, chorismate => tryptophan (M00023)
- Riboflavin biosynthesis, plants and bacteria, GTP => riboflavin/FMN/FAD (M00125)
- C10-C20 isoprenoid biosynthesis, bacteria (M00364)
- Histidine biosynthesis, PRPP => histidine (M00026)
- Ornithine biosynthesis, glutamate => ornithine (M00028)
- De novo purine biosynthesis, PRPP + glutamine => IMP (M00048)
- Adenine ribonucleotide biosynthesis, IMP => ADP,ATP (M00049)
- Guanine ribonucleotide biosynthesis, IMP => GDP,GTP (M00050)
- Pyrimidine ribonucleotide biosynthesis, UMP => UDP/UTP,CDP/CTP (M00052)
- Ectoine biosynthesis, aspartate => ectoine (M00033)
- Deoxyribonucleotide biosynthesis, ADP/GDP/CDP/UDP => dATP/dGTP/dCTP/dUTP (M00053)
- beta-Oxidation, acyl-CoA synthesis (M00086)
- Polyamine biosynthesis, arginine => agmatine => putrescine => spermidine (M00133)
- C1-unit interconversion, prokaryotes (M00140)
- Citrate cycle, first carbon oxidation, oxaloacetate => 2-oxoglutarate (M00010)
- Glyoxylate cycle (M00012)
- Glycolysis, core module involving three-carbon compounds (M00002)
- Gluconeogenesis, oxaloacetate => fructose-6P (M00003)
- Pentose phosphate pathway (Pentose phosphate cycle) (M00004)
- PRPP biosynthesis, ribose-5P => PRPP (M00005)
- Pentose phosphate pathway, oxidative phase, glucose-6P => ribulose-5P (M00006)
- Glycolysis (Embden-Meyerhof pathway), glucose => pyruvate (M00001)
- Menaquinone biosynthesis, chorismate (+ polyprenyl-PP) => menaquinol (M00116)
- Pantothenate biosynthesis, valine/L-aspartate => pantothenate (M00119)
- Lysine biosynthesis, acetyl-DAP pathway, aspartate => lysine (M00525)
- Pentose phosphate pathway, non-oxidative phase, fructose-6P => ribose-5P (M00007)
- Proline biosynthesis, glutamate => proline (M00015)
- Coenzyme A biosynthesis, pantothenate => CoA (M00120)
- Cobalamin biosynthesis, cobyrinate a,c-diamide => cobalamin (M00122)
- Cytochrome bc1 complex respiratory unit (M00151)
- Cytochrome c oxidase, prokaryotes (M00155)
- UDP-Glc biosynthesis, Glc => UDP-Glc (M00549)
- Betaine biosynthesis, choline => betaine (M00555)
- Glycine cleavage system (M00621)
- Galactose degradation, Leloir pathway, galactose => alpha-D-glucose-1P (M00632)
- Cytochrome aa3-600 menaquinol oxidase (M00416)
- UDP-Gal biosynthesis, Gal => UDP-Gal (M00554)
- Isoleucine biosynthesis, threonine => 2-oxobutanoate => isoleucine (M00570)
- F-type ATPase, prokaryotes and chloroplasts (M00157)
- Phosphate acetyltransferase-acetate kinase pathway, acetyl-CoA => acetate (M00579)
- Fatty acid biosynthesis, initiation (M00082)
- Fatty acid biosynthesis, elongation (M00083)
- CAM (Crassulacean acid metabolism), dark (M00168)
- Pyruvate oxidation, pyruvate => acetyl-CoA (M00307)
- beta-Oxidation (M00087)
- Arginine biosynthesis, ornithine => arginine (M00844)
- Glycogen biosynthesis, glucose-1P => glycogen/starch (M00854)
- Lipoic acid biosynthesis, animals and bacteria, octanoyl-ACP => dihydrolipoyl-H => dihydrolipoyl-E2 (M00883)
- Molybdenum cofactor biosynthesis, GTP => molybdenum cofactor (M00880)
- Proline degradation, proline => glutamate (M00970)
- Proline metabolism (M00972)
- Heme biosynthesis, bacteria, glutamyl-tRNA => coproporphyrin III => heme (M00926)
- UDP-GlcNAc biosynthesis, prokaryotes, Fru-6P => UDP-GlcNAc (M00909)
- Pyridoxal phosphate biosynthesis, R5P + glyceraldehyde-3P + glutamine => pyridoxal-P (M00916)
- Thiamine salvage pathway, HMP/HET => TMP (M00899)
- UDP-MurNAc biosynthesis, Fru-6P => UDP-MurNAc (M00995)

Related pathways
- Glycolysis / Gluconeogenesis; Citrate cycle (TCA cycle); Pentose phosphate pathway; Pentose and glucuronate interconversions; Fructose and mannose metabolism; Galactose metabolism; Ascorbate and aldarate metabolism; Fatty acid biosynthesis; Fatty acid degradation; Mycolic acid biosynthesis; Steroid biosynthesis; Ubiquinone and other terpenoid-quinone biosynthesis; Oxidative phosphorylation; Arginine biosynthesis; Purine metabolism; Pyrimidine metabolism; Alanine, aspartate and glutamate metabolism; Glycine, serine and threonine metabolism; Monobactam biosynthesis; Cysteine and methionine metabolism; Valine, leucine and isoleucine degradation; Valine, leucine and isoleucine biosynthesis; Lysine biosynthesis; Lysine degradation; Arginine and proline metabolism; Carbapenem biosynthesis; Histidine metabolism; Tyrosine metabolism; Phenylalanine metabolism; Chlorocyclohexane and chlorobenzene degradation; Benzoate degradation; Tryptophan metabolism; Phenylalanine, tyrosine and tryptophan biosynthesis; Novobiocin biosynthesis; beta-Alanine metabolism; Taurine and hypotaurine metabolism; Selenocompound metabolism; Cyanoamino acid metabolism; D-Amino acid metabolism; Glutathione metabolism; Starch and sucrose metabolism; Other glycan degradation; Amino sugar and nucleotide sugar metabolism; Streptomycin biosynthesis; Polyketide sugar unit biosynthesis; Acarbose and validamycin biosynthesis; Biosynthesis of various nucleotide sugars; O-Antigen repeat unit biosynthesis; Exopolysaccharide biosynthesis; Peptidoglycan biosynthesis; Teichoic acid biosynthesis; Glycerolipid metabolism; Inositol phosphate metabolism; Glycerophospholipid metabolism; Ether lipid metabolism; Sulfoquinovose metabolism; alpha-Linolenic acid metabolism; Sphingolipid metabolism; Pyruvate metabolism; Xylene degradation; Chloroalkane and chloroalkene degradation; Naphthalene degradation; Aminobenzoate degradation; Glyoxylate and dicarboxylate metabolism; Propanoate metabolism; Styrene degradation; Butanoate metabolism; C5-Branched dibasic acid metabolism; One carbon pool by folate; Methane metabolism; Carbon fixation by Calvin cycle; Other carbon fixation pathways; Thiamine metabolism; Riboflavin metabolism; Vitamin B6 metabolism; Nicotinate and nicotinamide metabolism; Pantothenate and CoA biosynthesis; Biotin metabolism; Lipoic acid metabolism; Folate biosynthesis; Porphyrin metabolism; Terpenoid backbone biosynthesis; Pinene, camphor and geraniol degradation; Sesquiterpenoid and triterpenoid biosynthesis; Nitrogen metabolism; Sulfur metabolism; Steroid degradation; Biosynthesis of various plant secondary metabolites
